AGORA2 Streptococcus pneumoniae GA40183: Pyrimidine catabolism
Organism: Streptococcus pneumoniae GA40183
7 reactions and 7 genes.

1. DCMP Deaminase, EC 3.5.4.12
   dCMP + H2O + H+ ⇌ dUMP + Ammonium  (cytosol)
   Genes: CN55_RS06760

2. Deoxycytidine Deaminase, EC 3.5.4.5
   Deoxycytidine + H2O + H+ → Deoxyuridine + Ammonium  (cytosol)
   Genes: CN55_RS08205

3. NAD dependent dihydoorotic acid dehydrogenase
   (S)-dihydroorotate + NAD+ → H+ + NADH + Orotate  (cytosol)
   Genes: 760804.3.907_11.peg or 760804.3.908_10.peg

4. DUTP Diphosphatase, EC 3.6.1.-, 3.6.1.23, 3.6.1.9
   dUTP + H2O → dUMP + H+ + Diphosphate  (cytosol)
   Genes: CN55_RS03250

5. Cytidine Deaminase, EC 3.5.4.5
   Cytidine + H2O + H+ → Ammonium + Uridine  (cytosol)
   Genes: CN55_RS08205

6. Pyrimidine-Nucleoside Phosphorylase (Uracil), EC 2.4.2.2, 2.4.2.3
   phosphate + Uridine ⇌ alpha-D-Ribose 1-phosphate + uracil  (cytosol)
   Genes: CN55_RS08215 or CN55_RS03520

7. pyrimidine nucleoside phosphorylase cytosine, EC 2.4.2.2
   cytosine + alpha-D-Ribose 1-phosphate ⇌ Cytidine + phosphate  (cytosol)
   Genes: CN55_RS08215

Genes: CN55_RS08205, CN55_RS06760, 760804.3.907_11.peg, 760804.3.908_10.peg, CN55_RS03250, CN55_RS08215, CN55_RS03520